One subsystem of Gut microbiome atlas model msp_0968c, a genome-scale metabolic model of Veillonella magna (metagenomic species pangenome msp_0968c): 16 reactions.
The model file names no subsystems; reactions are grouped by the subsystem or pathway that their identifiers have in BiGG, VMH, KEGG or MetaCyc, so a group may be only a fragment of its pathway.

- ATP + D-Ribose -> ADP + ribose-5-phosphate in the cytosol. ATP:D-ribose 5-phosphotransferase (EC 2.7.1.15), no gene assigned.
- ATP + ribose-5-phosphate -> AMP + PRPP in the cytosol. ATP:D-ribose-5-phosphate pyrophosphotransferase (EC 2.7.6.1), no gene assigned.
- ribose-5-phosphate <-> D-Ribulose5-phosphate in the cytosol. D-Ribose-5-phosphate ketol-isomerase (EC 5.3.1.6), no gene assigned.
- D-Ribulose5-phosphate <-> D-Xylulose5-phosphate in the cytosol. D-Ribulose-5-phosphate 3-epimerase (EC 5.1.3.1), no gene assigned.
- Ribose 1-phosphate <-> ribose-5-phosphate in the cytosol. D-Ribose 1,5-phosphomutase (EC 5.4.2.2, 5.4.2.7), no gene assigned.
- NADPH + H+ + 2-Dehydro-D-gluconate -> NADP + GLCN in the cytosol. D-gluconate:NADP+ oxidoreductase (EC 1.1.1.215), no gene assigned.
- ATP + GLCN -> ADP + 6-Phospho-D-gluconate in the cytosol. ATP:D-Gluconate 6-phosphotransferase (EC 2.7.1.12), no gene assigned.
- NADP + beta-D-Glucose 6-phosphate <-> NADPH + H+ + 6-phospho-D-glucono-1-5-lactone in the cytosol. beta-D-Glucose-6-phosphate:NADP+ 1-oxoreductase (EC 1.1.1.49), no gene assigned.
- H2O + 6-phospho-D-glucono-1-5-lactone -> H+ + 6-Phospho-D-gluconate in the cytosol. 6-Phospho-D-glucono-1,5-lactone lactonohydrolase (EC 3.1.1.31), no gene assigned.
- deoxyribose-1-phosphate <-> deoxyribose-5-phosphate in the cytosol. 2-Deoxy-D-ribose 1-phosphate 1,5-phosphomutase (EC 5.4.2.7), no gene assigned.
- deoxyribose-5-phosphate <-> Acetaldehyde + Glyceraldehyde3-phosphate in the cytosol. 2-Deoxy-D-ribose-5-phosphate acetaldehyde-lyase (EC 4.1.2.4), no gene assigned.
- Glyceraldehyde3-phosphate + Sedoheptulose7-phosphate -> ribose-5-phosphate + D-Xylulose5-phosphate in the cytosol. Sedoheptulose-7-phosphate:D-glyceraldehyde-3-phosphate (EC 2.2.1.1), no gene assigned.
- Glyceraldehyde3-phosphate + Sedoheptulose7-phosphate <-> D-fructose-6-phosphate + D-Erythrose4-phosphate in the cytosol. Sedoheptulose-7-phosphate:D-glyceraldehyde-3-phosphate (EC 2.2.1.2), no gene assigned.
- 2-Keto-3-deoxy-6-phosphogluconate <-> Pyruvate + Glyceraldehyde3-phosphate in the cytosol. 2-dehydro-3-deoxy-D-gluconate-6-phosphate (EC 4.1.2.14), no gene assigned.
- ADP + deoxyribose-5-phosphate <-> ATP + Thyminose in the cytosol. Deoxyribokinase (EC 2.7.1.15), no gene assigned.
- ATP + Glycerate -> ADP + 2-Phospho-D-glycerate in the cytosol. glycerate kinase (EC 2.7.1.31), no gene assigned.

Subsystem: Pentose phosphate pathway